P3_C3 (Mvgnu/glyclact): Valine, leucine and isoleucine degradation
Organism: an organism or community that the file does not name
7 reactions and 6 genes.
The model file names no subsystems; reactions are grouped by the subsystem or pathway that their identifiers have in BiGG, VMH, KEGG or MetaCyc, so a group may be only a fragment of its pathway.

1. 3-hydroxyacyl-CoA dehydratase (3-hydroxyisobutyryl-CoA) (mitochondria), EC 4.2.1.17
   2-Methylprop-2-enoyl-CoA + H2O -> (S)-3-Hydroxyisobutyryl-CoA  (cytosol)

2. 2 Methylprop 2 enoyl CoA  2 Methylbut 2 enoyl CoA, EC 4.2.1.17
   Trans-2-Methylbut-2-enoyl-CoA + H2O -> (S)-3-Hydroxy-2-methylbutyryl-CoA  (cytosol)

3. 3 hydroxyacyl CoA dehydrogenase  2 Methylacetoacetyl CoA, EC 1.1.1.178, 1.1.1.35
   (S)-3-Hydroxy-2-methylbutyryl-CoA + NAD+ <-> 2-Methyl-3-acetoacetyl-CoA + H+ + NADH  (cytosol)
   Genes: POJMIMBI_01055

4. 2-Methylacetyl-CoA thiolase, EC 2.3.1.16, 2.3.1.9
   2-Methyl-3-acetoacetyl-CoA + CoA -> Acetyl-CoA + Propanoyl-CoA  (cytosol)
   Genes: POJMIMBI_00715

5. 2-oxoisovalerate dehydrogenase (acylating; 4-methyl-2-oxopentaoate), EC 1.2.1.25
   4-Methyl-2-oxopentanoate + CoA + NAD+ <-> CO2 + Isovaleryl-CoA + NADH  (cytosol)
   Genes: POJMIMBI_00496 and POJMIMBI_00497 and POJMIMBI_00498 and POJMIMBI_00499

6. 2-oxoisovalerate dehydrogenase (acylating; 3-methyl-2-oxobutanoate), EC 1.2.1.25
   3-Methyl-2-oxobutanoate + CoA + NAD+ -> CO2 + Isobutyryl-CoA + NADH  (cytosol)
   Genes: POJMIMBI_00496 and POJMIMBI_00497 and POJMIMBI_00498 and POJMIMBI_00499

7. 2-oxoisovalerate dehydrogenase (acylating; 3-methyl-2-oxopentanoate), EC 1.2.1.25
   (S)-3-Methyl-2-oxopentanoate + CoA + NAD+ -> 2-Methylbutanoyl-CoA + CO2 + NADH  (cytosol)
   Genes: POJMIMBI_00496 and POJMIMBI_00497 and POJMIMBI_00498 and POJMIMBI_00499

Genes: POJMIMBI_01055, POJMIMBI_00715, POJMIMBI_00496, POJMIMBI_00497, POJMIMBI_00498, POJMIMBI_00499